One subsystem of Lactobacillus fermentum strain NCC2970 (Tjmoutinho/Lactobacillus), a genome-scale metabolic model of Limosilactobacillus fermentum: 9 reactions and 6 genes.
The model file names no subsystems; reactions are grouped by the subsystem or pathway that their identifiers have in BiGG, VMH, KEGG or MetaCyc, so a group may be only a fragment of its pathway.

1. 5,10-methylenetetrahydrofolate:NADP+ oxidoreductase, EC 1.5.1.5
   NADP + 5-10-Methylenetetrahydrofolate <=> NADPH + 5-10-Methenyltetrahydrofolate  (cytosol)
   Genes: 1613__SBML_DOTpSBML_DOT__peg_._283 and 1613__SBML_DOTpSBML_DOT__peg_._283

2. 5,10-Methenyltetrahydrofolate 5-hydrolase(decyclizing), EC 3.5.4.9
   H2O + 5-10-Methenyltetrahydrofolate <=> H+ + 10-Formyltetrahydrofolate  (cytosol)
   Genes: 1613__SBML_DOTpSBML_DOT__peg_._1054 or (1613__SBML_DOTpSBML_DOT__peg_._283 and 1613__SBML_DOTpSBML_DOT__peg_._283)

3. Formate:tetrahydrofolate ligase (ADP-forming), EC 6.3.4.3
   ATP + Formate + Tetrahydrofolate <=> ADP + Phosphate + 10-Formyltetrahydrofolate  (cytosol)
   Genes: 1613__SBML_DOTpSBML_DOT__peg_._1054

4. rxn03005, EC 2.1.2.2
   2 H+ + Tetrahydrofolate + N-Formyl-GAR <=> H2O + 5-10-Methenyltetrahydrofolate + GAR  (cytosol)
   Genes: 1613__SBML_DOTpSBML_DOT__peg_._1066

5. S-Aminomethyldihydrolipoylprotein:(6S)-tetrahydrofolate aminomethyltransferase (ammonia-forming), EC 2.1.2.10
   H2O + 5-10-Methenyltetrahydrofolate <=> H+ + 5-Formyltetrahydrofolate  (cytosol)
   Genes: 1613__SBML_DOTpSBML_DOT__peg_._1066

6. 5-Formyltetrahydrofolate:L-glutamate N-formiminotransferase, EC 2.1.2.5
   L-Glutamate + 5-Formyltetrahydrofolate <=> H+ + Tetrahydrofolate + N-Formyl-L-glutamate  (cytosol)
   Genes: 1613__SBML_DOTpSBML_DOT__peg_._270

7. 5,6,7,8-Tetrahydrofolate:NADP+ oxidoreductase, EC 1.5.1.3
   NADP + Tetrahydrofolate <=> NADPH + H+ + Dihydrofolate  (cytosol)
   Genes: 1613__SBML_DOTpSBML_DOT__peg_._1847

8. Dihydrofolate:NADP+ oxidoreductase, EC 1.5.1.3
   NADP + Dihydrofolate <=> NADPH + H+ + Folate  (cytosol)
   Genes: 1613__SBML_DOTpSBML_DOT__peg_._1847

9. 5-Formyltetrahydrofolate cyclo-ligase (ADP-forming), EC 6.3.3.2
   ATP + 5-Formyltetrahydrofolate => ADP + Phosphate + 5-10-Methenyltetrahydrofolate  (cytosol)
   Genes: 1613__SBML_DOTpSBML_DOT__peg_._312

Subsystem: One carbon pool by folate